irreversible_cochliobolus_maize_leaf_community (niazchebuet/mazie_CH): Reactions with no subsystem (part 107 of 174)
Organism: an organism or community that the file does not name
3767 reactions and 3447 genes.

2678. MR01029[c]
   Thiols + Ubiquitin -> UDP-L-Arabinose  (cytosol)
   Genes: GRMZM2G016819 or GRMZM2G180166 or GRMZM2G016819 or GRMZM2G089565 or GRMZM2G016819 or GRMZM2G447056 or GRMZM2G016819 or wtf1 or GRMZM2G016819 or GRMZM2G417963 or GRMZM2G016819 or GRMZM2G172158 or GRMZM2G016819 or GRMZM2G350157 or GRMZM2G016819 or GRMZM2G048392 or GRMZM2G016819 or GRMZM2G145816 or GRMZM2G016819 or GRMZM2G107136 or GRMZM2G016819 or GRMZM2G027991 or GRMZM2G016819 or GRMZM2G172451 or GRMZM2G016819 or GRMZM2G014709 or GRMZM2G016819 or GRMZM2G147920 or GRMZM2G016819 or GRMZM2G303655 or GRMZM2G016819 or GRMZM2G426486 or GRMZM2G016819 or GRMZM2G036186 or GRMZM2G016819 or GRMZM2G017789 or GRMZM2G016819 or GRMZM2G033375 or GRMZM2G016819 or GRMZM2G016323 or GRMZM2G016819 or AC149810.2_FGP003 or GRMZM2G016819 or GRMZM2G178120 or GRMZM2G016819 or GRMZM2G107696 or GRMZM2G016819 or GRMZM2G060327 or GRMZM2G016819 or GRMZM2G028733 or GRMZM2G016819 or GRMZM2G106222 or GRMZM2G016819 or GRMZM2G018508 or GRMZM2G016819 or GRMZM2G415790 or GRMZM2G016819 or GRMZM2G154621 or GRMZM2G016819 or GRMZM2G000404 or GRMZM2G016819 or GRMZM2G330690 or GRMZM2G016819 or GRMZM2G370188 or GRMZM2G016819 or GRMZM2G388987 or GRMZM2G016819 or GRMZM2G138165 or GRMZM2G016819 or GRMZM2G091151 or GRMZM2G016819 or GRMZM2G126447 or GRMZM2G016819 or GRMZM2G072146 or GRMZM2G016819 or GRMZM2G094705 or GRMZM2G016819 or GRMZM2G120076 or GRMZM2G016819 or GRMZM2G108739 or GRMZM2G016819 or GRMZM2G385619 or GRMZM2G016819 or AC202707.3_FGP002 or GRMZM2G016819 or GRMZM2G145226 or GRMZM2G016819 or GRMZM2G091069 or GRMZM2G016819 or GRMZM2G551402 or GRMZM2G016819 or GRMZM2G418232 or GRMZM2G016819 or GRMZM2G116314 or GRMZM2G016819 or GRMZM2G164418 or GRMZM2G016819 or GRMZM2G014805 or GRMZM2G016819 or GRMZM2G071441 or GRMZM2G016819 or GRMZM2G017086 or GRMZM2G016819 or GRMZM2G023239 or GRMZM2G016819 or GRMZM2G362778 or GRMZM2G016819 or GRMZM2G049568 or GRMZM2G016819 or GRMZM2G147667 or GRMZM2G016819 or GRMZM2G451357 or GRMZM2G016819 or GRMZM2G023694 or GRMZM2G016819 or GRMZM2G014917 or GRMZM2G016819 or GRMZM2G327635 or GRMZM2G016819 or GRMZM5G864266 or GRMZM2G016819 or GRMZM2G314133 or GRMZM2G016819 or GRMZM2G113821 or GRMZM2G016819 or GRMZM2G376074 or GRMZM2G016819 or GRMZM2G043542 or GRMZM2G016819 or GRMZM2G009655 or GRMZM2G016819 or GRMZM5G894518 or GRMZM2G016819 or GRMZM2G136443 or GRMZM2G016819 or GRMZM2G109977 or GRMZM2G180166 or GRMZM2G089565 or GRMZM2G180166 or GRMZM2G447056 or GRMZM2G180166 or wtf1 or GRMZM2G180166 or GRMZM2G417963 or GRMZM2G180166 or GRMZM2G172158 or GRMZM2G180166 or GRMZM2G350157 or GRMZM2G180166 or GRMZM2G048392 or GRMZM2G180166 or GRMZM2G145816 or GRMZM2G180166 or GRMZM2G107136 or GRMZM2G180166 or GRMZM2G027991 or GRMZM2G180166 or GRMZM2G172451 or GRMZM2G180166 or GRMZM2G014709 or GRMZM2G180166 or GRMZM2G147920 or GRMZM2G180166 or GRMZM2G303655 or GRMZM2G180166 or GRMZM2G426486 or GRMZM2G180166 or GRMZM2G036186 or GRMZM2G180166 or GRMZM2G017789 or GRMZM2G180166 or GRMZM2G033375 or GRMZM2G180166 or GRMZM2G016323 or GRMZM2G180166 or AC149810.2_FGP003 or GRMZM2G180166 or GRMZM2G178120 or GRMZM2G180166 or GRMZM2G107696 or GRMZM2G180166 or GRMZM2G060327 or GRMZM2G180166 or GRMZM2G028733 or GRMZM2G180166 or GRMZM2G106222 or GRMZM2G180166 or GRMZM2G018508 or GRMZM2G180166 or GRMZM2G415790 or GRMZM2G180166 or GRMZM2G154621 or GRMZM2G180166 or GRMZM2G000404 or GRMZM2G180166 or GRMZM2G330690 or GRMZM2G180166 or GRMZM2G370188 or GRMZM2G180166 or GRMZM2G388987 or GRMZM2G180166 or GRMZM2G138165 or GRMZM2G180166 or GRMZM2G091151 or GRMZM2G180166 or GRMZM2G126447 or GRMZM2G180166 or GRMZM2G072146 or GRMZM2G180166 or GRMZM2G094705 or GRMZM2G180166 or GRMZM2G120076 or GRMZM2G180166 or GRMZM2G108739 or GRMZM2G180166 or GRMZM2G385619 or GRMZM2G180166 or AC202707.3_FGP002 or GRMZM2G180166 or GRMZM2G145226 or GRMZM2G180166 or GRMZM2G091069 or GRMZM2G180166 or GRMZM2G551402 or GRMZM2G180166 or GRMZM2G418232 or GRMZM2G180166 or GRMZM2G116314 or GRMZM2G180166 or GRMZM2G164418 or GRMZM2G180166 or GRMZM2G014805 or GRMZM2G180166 or GRMZM2G071441 or GRMZM2G180166 or GRMZM2G017086 or GRMZM2G180166 or GRMZM2G023239 or GRMZM2G180166 or GRMZM2G362778 or GRMZM2G180166 or GRMZM2G049568 or GRMZM2G180166 or GRMZM2G147667 or GRMZM2G180166 or GRMZM2G451357 or GRMZM2G180166 or GRMZM2G023694 or GRMZM2G180166 or GRMZM2G014917 or GRMZM2G180166 or GRMZM2G327635 or GRMZM2G180166 or GRMZM5G864266 or GRMZM2G180166 or GRMZM2G314133 or GRMZM2G180166 or GRMZM2G113821 or GRMZM2G180166 or GRMZM2G376074 or GRMZM2G180166 or GRMZM2G043542 or GRMZM2G180166 or GRMZM2G009655 or GRMZM2G180166 or GRMZM5G894518 or GRMZM2G180166 or GRMZM2G136443 or GRMZM2G180166 or GRMZM2G109977 or GRMZM2G089565 or GRMZM2G447056 or GRMZM2G089565 or wtf1 or GRMZM2G089565 or GRMZM2G417963 or GRMZM2G089565 or GRMZM2G172158 or GRMZM2G089565 or GRMZM2G350157 or GRMZM2G089565 or GRMZM2G048392 or GRMZM2G089565 or GRMZM2G145816 or GRMZM2G089565 or GRMZM2G107136 or GRMZM2G089565 or GRMZM2G027991 or GRMZM2G089565 or GRMZM2G172451 or GRMZM2G089565 or GRMZM2G014709 or GRMZM2G089565 or GRMZM2G147920 or GRMZM2G089565 or GRMZM2G303655 or GRMZM2G089565 or GRMZM2G426486 or GRMZM2G089565 or GRMZM2G036186 or GRMZM2G089565 or GRMZM2G017789 or GRMZM2G089565 or GRMZM2G033375 or GRMZM2G089565 or GRMZM2G016323 or GRMZM2G089565 or AC149810.2_FGP003 or GRMZM2G089565 or GRMZM2G178120 or GRMZM2G089565 or GRMZM2G107696 or GRMZM2G089565 or GRMZM2G060327 or GRMZM2G089565 or GRMZM2G028733 or GRMZM2G089565 or GRMZM2G106222 or GRMZM2G089565 or GRMZM2G018508 or GRMZM2G089565 or GRMZM2G415790 or GRMZM2G089565 or GRMZM2G154621 or GRMZM2G089565 or GRMZM2G000404 or GRMZM2G089565 or GRMZM2G330690 or GRMZM2G089565 or GRMZM2G370188 or GRMZM2G089565 or GRMZM2G388987 or GRMZM2G089565 or GRMZM2G138165 or GRMZM2G089565 or GRMZM2G091151 or GRMZM2G089565 or GRMZM2G126447 or GRMZM2G089565 or GRMZM2G072146 or GRMZM2G089565 or GRMZM2G094705 or GRMZM2G089565 or GRMZM2G120076 or GRMZM2G089565 or GRMZM2G108739 or GRMZM2G089565 or GRMZM2G385619 or GRMZM2G089565 or AC202707.3_FGP002 or GRMZM2G089565 or GRMZM2G145226 or GRMZM2G089565 or GRMZM2G091069 or GRMZM2G089565 or GRMZM2G551402 or GRMZM2G089565 or GRMZM2G418232 or GRMZM2G089565 or GRMZM2G116314 or GRMZM2G089565 or GRMZM2G164418 or GRMZM2G089565 or GRMZM2G014805 or GRMZM2G089565 or GRMZM2G071441 or GRMZM2G089565 or GRMZM2G017086 or GRMZM2G089565 or GRMZM2G023239 or GRMZM2G089565 or GRMZM2G362778 or GRMZM2G089565 or GRMZM2G049568 or GRMZM2G089565 or GRMZM2G147667 or GRMZM2G089565 or GRMZM2G451357 or GRMZM2G089565 or GRMZM2G023694 or GRMZM2G089565 or GRMZM2G014917 or GRMZM2G089565 or GRMZM2G327635 or GRMZM2G089565 or GRMZM5G864266 or GRMZM2G089565 or GRMZM2G314133 or GRMZM2G089565 or GRMZM2G113821 or GRMZM2G089565 or GRMZM2G376074 or GRMZM2G089565 or GRMZM2G043542 or GRMZM2G089565 or GRMZM2G009655 or GRMZM2G089565 or GRMZM5G894518 or GRMZM2G089565 or GRMZM2G136443 or GRMZM2G089565 or GRMZM2G109977 or GRMZM2G447056 or wtf1 or GRMZM2G447056 or GRMZM2G417963 or GRMZM2G447056 or GRMZM2G172158 or GRMZM2G447056 or GRMZM2G350157 or GRMZM2G447056 or GRMZM2G048392 or GRMZM2G447056 or GRMZM2G145816 or GRMZM2G447056 or GRMZM2G107136 or GRMZM2G447056 or GRMZM2G027991 or GRMZM2G447056 or GRMZM2G172451 or GRMZM2G447056 or GRMZM2G014709 or GRMZM2G447056 or GRMZM2G147920 or GRMZM2G447056 or GRMZM2G303655 or GRMZM2G447056 or GRMZM2G426486 or GRMZM2G447056 or GRMZM2G036186 or GRMZM2G447056 or GRMZM2G017789 or GRMZM2G447056 or GRMZM2G033375 or GRMZM2G447056 or GRMZM2G016323 or GRMZM2G447056 or AC149810.2_FGP003 or GRMZM2G447056 or GRMZM2G178120 or GRMZM2G447056 or GRMZM2G107696 or GRMZM2G447056 or GRMZM2G060327 or GRMZM2G447056 or GRMZM2G028733 or GRMZM2G447056 or GRMZM2G106222 or GRMZM2G447056 or GRMZM2G018508 or GRMZM2G447056 or GRMZM2G415790 or GRMZM2G447056 or GRMZM2G154621 or GRMZM2G447056 or GRMZM2G000404 or GRMZM2G447056 or GRMZM2G330690 or GRMZM2G447056 or GRMZM2G370188 or GRMZM2G447056 or GRMZM2G388987 or GRMZM2G447056 or GRMZM2G138165 or GRMZM2G447056 or GRMZM2G091151 or GRMZM2G447056 or GRMZM2G126447 or GRMZM2G447056 or GRMZM2G072146 or GRMZM2G447056 or GRMZM2G094705 or GRMZM2G447056 or GRMZM2G120076 or GRMZM2G447056 or GRMZM2G108739 or GRMZM2G447056 or GRMZM2G385619 or GRMZM2G447056 or AC202707.3_FGP002 or GRMZM2G447056 or GRMZM2G145226 or GRMZM2G447056 or GRMZM2G091069 or GRMZM2G447056 or GRMZM2G551402 or GRMZM2G447056 or GRMZM2G418232 or GRMZM2G447056 or GRMZM2G116314 or GRMZM2G447056 or GRMZM2G164418 or GRMZM2G447056 or GRMZM2G014805 or GRMZM2G447056 or GRMZM2G071441 or GRMZM2G447056 or GRMZM2G017086 or GRMZM2G447056 or GRMZM2G023239 or GRMZM2G447056 or GRMZM2G362778 or GRMZM2G447056 or GRMZM2G049568 or GRMZM2G447056 or GRMZM2G147667 or GRMZM2G447056 or GRMZM2G451357 or GRMZM2G447056 or GRMZM2G023694 or GRMZM2G447056 or GRMZM2G014917 or GRMZM2G447056 or GRMZM2G327635 or GRMZM2G447056 or GRMZM5G864266 or GRMZM2G447056 or GRMZM2G314133 or GRMZM2G447056 or GRMZM2G113821 or GRMZM2G447056 or GRMZM2G376074 or GRMZM2G447056 or GRMZM2G043542 or GRMZM2G447056 or GRMZM2G009655 or GRMZM2G447056 or GRMZM5G894518 or GRMZM2G447056 or GRMZM2G136443 or GRMZM2G447056 or GRMZM2G109977 or wtf1 or GRMZM2G417963 or wtf1 or GRMZM2G172158 or wtf1 or GRMZM2G350157 or wtf1 or GRMZM2G048392 or wtf1 or GRMZM2G145816 or wtf1 or GRMZM2G107136 or wtf1 or GRMZM2G027991 or wtf1 or GRMZM2G172451 or wtf1 or GRMZM2G014709 or wtf1 or GRMZM2G147920 or wtf1 or GRMZM2G303655 or wtf1 or GRMZM2G426486 or wtf1 or GRMZM2G036186 or wtf1 or GRMZM2G017789 or wtf1 or GRMZM2G033375 or wtf1 or GRMZM2G016323 or wtf1 or AC149810.2_FGP003 or wtf1 or GRMZM2G178120 or wtf1 or GRMZM2G107696 or wtf1 or GRMZM2G060327 or wtf1 or GRMZM2G028733 or wtf1 or GRMZM2G106222 or wtf1 or GRMZM2G018508 or wtf1 or GRMZM2G415790 or wtf1 or GRMZM2G154621 or wtf1 or GRMZM2G000404 or wtf1 or GRMZM2G330690 or wtf1 or GRMZM2G370188 or wtf1 or GRMZM2G388987 or wtf1 or GRMZM2G138165 or wtf1 or GRMZM2G091151 or wtf1 or GRMZM2G126447 or wtf1 or GRMZM2G072146 or wtf1 or GRMZM2G094705 or wtf1 or GRMZM2G120076 or wtf1 or GRMZM2G108739 or wtf1 or GRMZM2G385619 or wtf1 or AC202707.3_FGP002 or wtf1 or GRMZM2G145226 or wtf1 or GRMZM2G091069 or wtf1 or GRMZM2G551402 or wtf1 or GRMZM2G418232 or wtf1 or GRMZM2G116314 or wtf1 or GRMZM2G164418 or wtf1 or GRMZM2G014805 or wtf1 or GRMZM2G071441 or wtf1 or GRMZM2G017086 or wtf1 or GRMZM2G023239 or wtf1 or GRMZM2G362778 or wtf1 or GRMZM2G049568 or wtf1 or GRMZM2G147667 or wtf1 or GRMZM2G451357 or wtf1 or GRMZM2G023694 or wtf1 or GRMZM2G014917 or wtf1 or GRMZM2G327635 or wtf1 or GRMZM5G864266 or wtf1 or GRMZM2G314133 or wtf1 or GRMZM2G113821 or wtf1 or GRMZM2G376074 or wtf1 or GRMZM2G043542 or wtf1 or GRMZM2G009655 or wtf1 or GRMZM5G894518 or wtf1 or GRMZM2G136443 or wtf1 or GRMZM2G109977 or GRMZM2G417963 or GRMZM2G172158 or GRMZM2G417963 or GRMZM2G350157 or GRMZM2G417963 or GRMZM2G048392 or GRMZM2G417963 or GRMZM2G145816 or GRMZM2G417963 or GRMZM2G107136 or GRMZM2G417963 or GRMZM2G027991 or GRMZM2G417963 or GRMZM2G172451 or GRMZM2G417963 or GRMZM2G014709 or GRMZM2G417963 or GRMZM2G147920 or GRMZM2G417963 or GRMZM2G303655 or GRMZM2G417963 or GRMZM2G426486 or GRMZM2G417963 or GRMZM2G036186 or GRMZM2G417963 or GRMZM2G017789 or GRMZM2G417963 or GRMZM2G033375 or GRMZM2G417963 or GRMZM2G016323 or GRMZM2G417963 or AC149810.2_FGP003 or GRMZM2G417963 or GRMZM2G178120 or GRMZM2G417963 or GRMZM2G107696 or GRMZM2G417963 or GRMZM2G060327 or GRMZM2G417963 or GRMZM2G028733 or GRMZM2G417963 or GRMZM2G106222 or GRMZM2G417963 or GRMZM2G018508 or GRMZM2G417963 or GRMZM2G415790 or GRMZM2G417963 or GRMZM2G154621 or GRMZM2G417963 or GRMZM2G000404 or GRMZM2G417963 or GRMZM2G330690 or GRMZM2G417963 or GRMZM2G370188 or GRMZM2G417963 or GRMZM2G388987 or GRMZM2G417963 or GRMZM2G138165 or GRMZM2G417963 or GRMZM2G091151 or GRMZM2G417963 or GRMZM2G126447 or GRMZM2G417963 or GRMZM2G072146 or GRMZM2G417963 or GRMZM2G094705 or GRMZM2G417963 or GRMZM2G120076 or GRMZM2G417963 or GRMZM2G108739 or GRMZM2G417963 or GRMZM2G385619 or GRMZM2G417963 or AC202707.3_FGP002 or GRMZM2G417963 or GRMZM2G145226 or GRMZM2G417963 or GRMZM2G091069 or GRMZM2G417963 or GRMZM2G551402 or GRMZM2G417963 or GRMZM2G418232 or GRMZM2G417963 or GRMZM2G116314 or GRMZM2G417963 or GRMZM2G164418 or GRMZM2G417963 or GRMZM2G014805 or GRMZM2G417963 or GRMZM2G071441 or GRMZM2G417963 or GRMZM2G017086 or GRMZM2G417963 or GRMZM2G023239 or GRMZM2G417963 or GRMZM2G362778 or GRMZM2G417963 or GRMZM2G049568 or GRMZM2G417963 or GRMZM2G147667 or GRMZM2G417963 or GRMZM2G451357 or GRMZM2G417963 or GRMZM2G023694 or GRMZM2G417963 or GRMZM2G014917 or GRMZM2G417963 or GRMZM2G327635 or GRMZM2G417963 or GRMZM5G864266 or GRMZM2G417963 or GRMZM2G314133 or GRMZM2G417963 or GRMZM2G113821 or GRMZM2G417963 or GRMZM2G376074 or GRMZM2G417963 or GRMZM2G043542 or GRMZM2G417963 or GRMZM2G009655 or GRMZM2G417963 or GRMZM5G894518 or GRMZM2G417963 or GRMZM2G136443 or GRMZM2G417963 or GRMZM2G109977 or GRMZM2G172158 or GRMZM2G350157 or GRMZM2G172158 or GRMZM2G048392 or GRMZM2G172158 or GRMZM2G145816 or GRMZM2G172158 or GRMZM2G107136 or GRMZM2G172158 or GRMZM2G027991 or GRMZM2G172158 or GRMZM2G172451 or GRMZM2G172158 or GRMZM2G014709 or GRMZM2G172158 or GRMZM2G147920 or GRMZM2G172158 or GRMZM2G303655 or GRMZM2G172158 or GRMZM2G426486 or GRMZM2G172158 or GRMZM2G036186 or GRMZM2G172158 or GRMZM2G017789 or GRMZM2G172158 or GRMZM2G033375 or GRMZM2G172158 or GRMZM2G016323 or GRMZM2G172158 or AC149810.2_FGP003 or GRMZM2G172158 or GRMZM2G178120 or GRMZM2G172158 or GRMZM2G107696 or GRMZM2G172158 or GRMZM2G060327 or GRMZM2G172158 or GRMZM2G028733 or GRMZM2G172158 or GRMZM2G106222 or GRMZM2G172158 or GRMZM2G018508 or GRMZM2G172158 or GRMZM2G415790 or GRMZM2G172158 or GRMZM2G154621 or GRMZM2G172158 or GRMZM2G000404 or GRMZM2G172158 or GRMZM2G330690 or GRMZM2G172158 or GRMZM2G370188 or GRMZM2G172158 or GRMZM2G388987 or GRMZM2G172158 or GRMZM2G138165 or GRMZM2G172158 or GRMZM2G091151 or GRMZM2G172158 or GRMZM2G126447 or GRMZM2G172158 or GRMZM2G072146 or GRMZM2G172158 or GRMZM2G094705 or GRMZM2G172158 or GRMZM2G120076 or GRMZM2G172158 or GRMZM2G108739 or GRMZM2G172158 or GRMZM2G385619 or GRMZM2G172158 or AC202707.3_FGP002 or GRMZM2G172158 or GRMZM2G145226 or GRMZM2G172158 or GRMZM2G091069 or GRMZM2G172158 or GRMZM2G551402 or GRMZM2G172158 or GRMZM2G418232 or GRMZM2G172158 or GRMZM2G116314 or GRMZM2G172158 or GRMZM2G164418 or GRMZM2G172158 or GRMZM2G014805 or GRMZM2G172158 or GRMZM2G071441 or GRMZM2G172158 or GRMZM2G017086 or GRMZM2G172158 or GRMZM2G023239 or GRMZM2G172158 or GRMZM2G362778 or GRMZM2G172158 or GRMZM2G049568 or GRMZM2G172158 or GRMZM2G147667 or GRMZM2G172158 or GRMZM2G451357 or GRMZM2G172158 or GRMZM2G023694 or GRMZM2G172158 or GRMZM2G014917 or GRMZM2G172158 or GRMZM2G327635 or GRMZM2G172158 or GRMZM5G864266 or GRMZM2G172158 or GRMZM2G314133 or GRMZM2G172158 or GRMZM2G113821 or GRMZM2G172158 or GRMZM2G376074 or GRMZM2G172158 or GRMZM2G043542 or GRMZM2G172158 or GRMZM2G009655 or GRMZM2G172158 or GRMZM5G894518 or GRMZM2G172158 or GRMZM2G136443 or GRMZM2G172158 or GRMZM2G109977 or GRMZM2G350157 or GRMZM2G048392 or GRMZM2G350157 or GRMZM2G145816 or GRMZM2G350157 or GRMZM2G107136 or GRMZM2G350157 or GRMZM2G027991 or GRMZM2G350157 or GRMZM2G172451 or GRMZM2G350157 or GRMZM2G014709 or GRMZM2G350157 or GRMZM2G147920 or GRMZM2G350157 or GRMZM2G303655 or GRMZM2G350157 or GRMZM2G426486 or GRMZM2G350157 or GRMZM2G036186 or GRMZM2G350157 or GRMZM2G017789 or GRMZM2G350157 or GRMZM2G033375 or GRMZM2G350157 or GRMZM2G016323 or GRMZM2G350157 or AC149810.2_FGP003 or GRMZM2G350157 or GRMZM2G178120 or GRMZM2G350157 or GRMZM2G107696 or GRMZM2G350157 or GRMZM2G060327 or GRMZM2G350157 or GRMZM2G028733 or GRMZM2G350157 or GRMZM2G106222 or GRMZM2G350157 or GRMZM2G018508 or GRMZM2G350157 or GRMZM2G415790 or GRMZM2G350157 or GRMZM2G154621 or GRMZM2G350157 or GRMZM2G000404 or GRMZM2G350157 or GRMZM2G330690 or GRMZM2G350157 or GRMZM2G370188 or GRMZM2G350157 or GRMZM2G388987 or GRMZM2G350157 or GRMZM2G138165 or GRMZM2G350157 or GRMZM2G091151 or GRMZM2G350157 or GRMZM2G126447 or GRMZM2G350157 or GRMZM2G072146 or GRMZM2G350157 or GRMZM2G094705 or GRMZM2G350157 or GRMZM2G120076 or GRMZM2G350157 or GRMZM2G108739 or GRMZM2G350157 or GRMZM2G385619 or GRMZM2G350157 or AC202707.3_FGP002 or GRMZM2G350157 or GRMZM2G145226 or GRMZM2G350157 or GRMZM2G091069 or GRMZM2G350157 or GRMZM2G551402 or GRMZM2G350157 or GRMZM2G418232 or GRMZM2G350157 or GRMZM2G116314 or GRMZM2G350157 or GRMZM2G164418 or GRMZM2G350157 or GRMZM2G014805 or GRMZM2G350157 or GRMZM2G071441 or GRMZM2G350157 or GRMZM2G017086 or GRMZM2G350157 or GRMZM2G023239 or GRMZM2G350157 or GRMZM2G362778 or GRMZM2G350157 or GRMZM2G049568 or GRMZM2G350157 or GRMZM2G147667 or GRMZM2G350157 or GRMZM2G451357 or GRMZM2G350157 or GRMZM2G023694 or GRMZM2G350157 or GRMZM2G014917 or GRMZM2G350157 or GRMZM2G327635 or GRMZM2G350157 or GRMZM5G864266 or GRMZM2G350157 or GRMZM2G314133 or GRMZM2G350157 or GRMZM2G113821 or GRMZM2G350157 or GRMZM2G376074 or GRMZM2G350157 or GRMZM2G043542 or GRMZM2G350157 or GRMZM2G009655 or GRMZM2G350157 or GRMZM5G894518 or GRMZM2G350157 or GRMZM2G136443 or GRMZM2G350157 or GRMZM2G109977 or GRMZM2G048392 or GRMZM2G145816 or GRMZM2G048392 or GRMZM2G107136 or GRMZM2G048392 or GRMZM2G027991 or GRMZM2G048392 or GRMZM2G172451 or GRMZM2G048392 or GRMZM2G014709 or GRMZM2G048392 or GRMZM2G147920 or GRMZM2G048392 or GRMZM2G303655 or GRMZM2G048392 or GRMZM2G426486 or GRMZM2G048392 or GRMZM2G036186 or GRMZM2G048392 or GRMZM2G017789 or GRMZM2G048392 or GRMZM2G033375 or GRMZM2G048392 or GRMZM2G016323 or GRMZM2G048392 or AC149810.2_FGP003 or GRMZM2G048392 or GRMZM2G178120 or GRMZM2G048392 or GRMZM2G107696 or GRMZM2G048392 or GRMZM2G060327 or GRMZM2G048392 or GRMZM2G028733 or GRMZM2G048392 or GRMZM2G106222 or GRMZM2G048392 or GRMZM2G018508 or GRMZM2G048392 or GRMZM2G415790 or GRMZM2G048392 or GRMZM2G154621 or GRMZM2G048392 or GRMZM2G000404 or GRMZM2G048392 or GRMZM2G330690 or GRMZM2G048392 or GRMZM2G370188 or GRMZM2G048392 or GRMZM2G388987 or GRMZM2G048392 or GRMZM2G138165 or GRMZM2G048392 or GRMZM2G091151 or GRMZM2G048392 or GRMZM2G126447 or GRMZM2G048392 or GRMZM2G072146 or GRMZM2G048392 or GRMZM2G094705 or GRMZM2G048392 or GRMZM2G120076 or GRMZM2G048392 or GRMZM2G108739 or GRMZM2G048392 or GRMZM2G385619 or GRMZM2G048392 or AC202707.3_FGP002 or GRMZM2G048392 or GRMZM2G145226 or GRMZM2G048392 or GRMZM2G091069 or GRMZM2G048392 or GRMZM2G551402 or GRMZM2G048392 or GRMZM2G418232 or GRMZM2G048392 or GRMZM2G116314 or GRMZM2G048392 or GRMZM2G164418 or GRMZM2G048392 or GRMZM2G014805 or GRMZM2G048392 or GRMZM2G071441 or GRMZM2G048392 or GRMZM2G017086 or GRMZM2G048392 or GRMZM2G023239 or GRMZM2G048392 or GRMZM2G362778 or GRMZM2G048392 or GRMZM2G049568 or GRMZM2G048392 or GRMZM2G147667 or GRMZM2G048392 or GRMZM2G451357 or GRMZM2G048392 or GRMZM2G023694 or GRMZM2G048392 or GRMZM2G014917 or GRMZM2G048392 or GRMZM2G327635 or GRMZM2G048392 or GRMZM5G864266 or GRMZM2G048392 or GRMZM2G314133 or GRMZM2G048392 or GRMZM2G113821 or GRMZM2G048392 or GRMZM2G376074 or GRMZM2G048392 or GRMZM2G043542 or GRMZM2G048392 or GRMZM2G009655 or GRMZM2G048392 or GRMZM5G894518 or GRMZM2G048392 or GRMZM2G136443 or GRMZM2G048392 or GRMZM2G109977 or GRMZM2G145816 or GRMZM2G107136 or GRMZM2G145816 or GRMZM2G027991 or GRMZM2G145816 or GRMZM2G172451 or GRMZM2G145816 or GRMZM2G014709 or GRMZM2G145816 or GRMZM2G147920 or GRMZM2G145816 or GRMZM2G303655 or GRMZM2G145816 or GRMZM2G426486 or GRMZM2G145816 or GRMZM2G036186 or GRMZM2G145816 or GRMZM2G017789 or GRMZM2G145816 or GRMZM2G033375 or GRMZM2G145816 or GRMZM2G016323 or GRMZM2G145816 or AC149810.2_FGP003 or GRMZM2G145816 or GRMZM2G178120 or GRMZM2G145816 or GRMZM2G107696 or GRMZM2G145816 or GRMZM2G060327 or GRMZM2G145816 or GRMZM2G028733 or GRMZM2G145816 or GRMZM2G106222 or GRMZM2G145816 or GRMZM2G018508 or GRMZM2G145816 or GRMZM2G415790 or GRMZM2G145816 or GRMZM2G154621 or GRMZM2G145816 or GRMZM2G000404 or GRMZM2G145816 or GRMZM2G330690 or GRMZM2G145816 or GRMZM2G370188 or GRMZM2G145816 or GRMZM2G388987 or GRMZM2G145816 or GRMZM2G138165 or GRMZM2G145816 or GRMZM2G091151 or GRMZM2G145816 or GRMZM2G126447 or GRMZM2G145816 or GRMZM2G072146 or GRMZM2G145816 or GRMZM2G094705 or GRMZM2G145816 or GRMZM2G120076 or GRMZM2G145816 or GRMZM2G108739 or GRMZM2G145816 or GRMZM2G385619 or GRMZM2G145816 or AC202707.3_FGP002 or GRMZM2G145816 or GRMZM2G145226 or GRMZM2G145816 or GRMZM2G091069 or GRMZM2G145816 or GRMZM2G551402 or GRMZM2G145816 or GRMZM2G418232 or GRMZM2G145816 or GRMZM2G116314 or GRMZM2G145816 or GRMZM2G164418 or GRMZM2G145816 or GRMZM2G014805 or GRMZM2G145816 or GRMZM2G071441 or GRMZM2G145816 or GRMZM2G017086 or GRMZM2G145816 or GRMZM2G023239 or GRMZM2G145816 or GRMZM2G362778 or GRMZM2G145816 or GRMZM2G049568 or GRMZM2G145816 or GRMZM2G147667 or GRMZM2G145816 or GRMZM2G451357 or GRMZM2G145816 or GRMZM2G023694 or GRMZM2G145816 or GRMZM2G014917 or GRMZM2G145816 or GRMZM2G327635 or GRMZM2G145816 or GRMZM5G864266 or GRMZM2G145816 or GRMZM2G314133 or GRMZM2G145816 or GRMZM2G113821 or GRMZM2G145816 or GRMZM2G376074 or GRMZM2G145816 or GRMZM2G043542 or GRMZM2G145816 or GRMZM2G009655 or GRMZM2G145816 or GRMZM5G894518 or GRMZM2G145816 or GRMZM2G136443 or GRMZM2G145816 or GRMZM2G109977 or GRMZM2G107136 or GRMZM2G027991 or GRMZM2G107136 or GRMZM2G172451 or GRMZM2G107136 or GRMZM2G014709 or GRMZM2G107136 or GRMZM2G147920 or GRMZM2G107136 or GRMZM2G303655 or GRMZM2G107136 or GRMZM2G426486 or GRMZM2G107136 or GRMZM2G036186 or GRMZM2G107136 or GRMZM2G017789 or GRMZM2G107136 or GRMZM2G033375 or GRMZM2G107136 or GRMZM2G016323 or GRMZM2G107136 or AC149810.2_FGP003 or GRMZM2G107136 or GRMZM2G178120 or GRMZM2G107136 or GRMZM2G107696 or GRMZM2G107136 or GRMZM2G060327 or GRMZM2G107136 or GRMZM2G028733 or GRMZM2G107136 or GRMZM2G106222 or GRMZM2G107136 or GRMZM2G018508 or GRMZM2G107136 or GRMZM2G415790 or GRMZM2G107136 or GRMZM2G154621 or GRMZM2G107136 or GRMZM2G000404 or GRMZM2G107136 or GRMZM2G330690 or GRMZM2G107136 or GRMZM2G370188 or GRMZM2G107136 or GRMZM2G388987 or GRMZM2G107136 or GRMZM2G138165 or GRMZM2G107136 or GRMZM2G091151 or GRMZM2G107136 or GRMZM2G126447 or GRMZM2G107136 or GRMZM2G072146 or GRMZM2G107136 or GRMZM2G094705 or GRMZM2G107136 or GRMZM2G120076 or GRMZM2G107136 or GRMZM2G108739 or GRMZM2G107136 or GRMZM2G385619 or GRMZM2G107136 or AC202707.3_FGP002 or GRMZM2G107136 or GRMZM2G145226 or GRMZM2G107136 or GRMZM2G091069 or GRMZM2G107136 or GRMZM2G551402 or GRMZM2G107136 or GRMZM2G418232 or GRMZM2G107136 or GRMZM2G116314 or GRMZM2G107136 or GRMZM2G164418 or GRMZM2G107136 or GRMZM2G014805 or GRMZM2G107136 or GRMZM2G071441 or GRMZM2G107136 or GRMZM2G017086 or GRMZM2G107136 or GRMZM2G023239 or GRMZM2G107136 or GRMZM2G362778 or GRMZM2G107136 or GRMZM2G049568 or GRMZM2G107136 or GRMZM2G147667 or GRMZM2G107136 or GRMZM2G451357 or GRMZM2G107136 or GRMZM2G023694 or GRMZM2G107136 or GRMZM2G014917 or GRMZM2G107136 or GRMZM2G327635 or GRMZM2G107136 or GRMZM5G864266 or GRMZM2G107136 or GRMZM2G314133 or GRMZM2G107136 or GRMZM2G113821 or GRMZM2G107136 or GRMZM2G376074 or GRMZM2G107136 or GRMZM2G043542 or GRMZM2G107136 or GRMZM2G009655 or GRMZM2G107136 or GRMZM5G894518 or GRMZM2G107136 or GRMZM2G136443 or GRMZM2G107136 or GRMZM2G109977 or GRMZM2G027991 or GRMZM2G172451 or GRMZM2G027991 or GRMZM2G014709 or GRMZM2G027991 or GRMZM2G147920 or GRMZM2G027991 or GRMZM2G303655 or GRMZM2G027991 or GRMZM2G426486 or GRMZM2G027991 or GRMZM2G036186 or GRMZM2G027991 or GRMZM2G017789 or GRMZM2G027991 or GRMZM2G033375 or GRMZM2G027991 or GRMZM2G016323 or GRMZM2G027991 or AC149810.2_FGP003 or GRMZM2G027991 or GRMZM2G178120 or GRMZM2G027991 or GRMZM2G107696 or GRMZM2G027991 or GRMZM2G060327 or GRMZM2G027991 or GRMZM2G028733 or GRMZM2G027991 or GRMZM2G106222 or GRMZM2G027991 or GRMZM2G018508 or GRMZM2G027991 or GRMZM2G415790 or GRMZM2G027991 or GRMZM2G154621 or GRMZM2G027991 or GRMZM2G000404 or GRMZM2G027991 or GRMZM2G330690 or GRMZM2G027991 or GRMZM2G370188 or GRMZM2G027991 or GRMZM2G388987 or GRMZM2G027991 or GRMZM2G138165 or GRMZM2G027991 or GRMZM2G091151 or GRMZM2G027991 or GRMZM2G126447 or GRMZM2G027991 or GRMZM2G072146 or GRMZM2G027991 or GRMZM2G094705 or GRMZM2G027991 or GRMZM2G120076 or GRMZM2G027991 or GRMZM2G108739 or GRMZM2G027991 or GRMZM2G385619 or GRMZM2G027991 or AC202707.3_FGP002 or GRMZM2G027991 or GRMZM2G145226 or GRMZM2G027991 or GRMZM2G091069 or GRMZM2G027991 or GRMZM2G551402 or GRMZM2G027991 or GRMZM2G418232 or GRMZM2G027991 or GRMZM2G116314 or GRMZM2G027991 or GRMZM2G164418 or GRMZM2G027991 or GRMZM2G014805 or GRMZM2G027991 or GRMZM2G071441 or GRMZM2G027991 or GRMZM2G017086 or GRMZM2G027991 or GRMZM2G023239 or GRMZM2G027991 or GRMZM2G362778 or GRMZM2G027991 or GRMZM2G049568 or GRMZM2G027991 or GRMZM2G147667 or GRMZM2G027991 or GRMZM2G451357 or GRMZM2G027991 or GRMZM2G023694 or GRMZM2G027991 or GRMZM2G014917 or GRMZM2G027991 or GRMZM2G327635 or GRMZM2G027991 or GRMZM5G864266 or GRMZM2G027991 or GRMZM2G314133 or GRMZM2G027991 or GRMZM2G113821 or GRMZM2G027991 or GRMZM2G376074 or GRMZM2G027991 or GRMZM2G043542 or GRMZM2G027991 or GRMZM2G009655 or GRMZM2G027991 or GRMZM5G894518 or GRMZM2G027991 or GRMZM2G136443 or GRMZM2G027991 or GRMZM2G109977 or GRMZM2G172451 or GRMZM2G014709 or GRMZM2G172451 or GRMZM2G147920 or GRMZM2G172451 or GRMZM2G303655 or GRMZM2G172451 or GRMZM2G426486 or GRMZM2G172451 or GRMZM2G036186 or GRMZM2G172451 or GRMZM2G017789 or GRMZM2G172451 or GRMZM2G033375 or GRMZM2G172451 or GRMZM2G016323 or GRMZM2G172451 or AC149810.2_FGP003 or GRMZM2G172451 or GRMZM2G178120 or GRMZM2G172451 or GRMZM2G107696 or GRMZM2G172451 or GRMZM2G060327 or GRMZM2G172451 or GRMZM2G028733 or GRMZM2G172451 or GRMZM2G106222 or GRMZM2G172451 or GRMZM2G018508 or GRMZM2G172451 or GRMZM2G415790 or GRMZM2G172451 or GRMZM2G154621 or GRMZM2G172451 or GRMZM2G000404 or GRMZM2G172451 or GRMZM2G330690 or GRMZM2G172451 or GRMZM2G370188 or GRMZM2G172451 or GRMZM2G388987 or GRMZM2G172451 or GRMZM2G138165 or GRMZM2G172451 or GRMZM2G091151 or GRMZM2G172451 or GRMZM2G126447 or GRMZM2G172451 or GRMZM2G072146 or GRMZM2G172451 or GRMZM2G094705 or GRMZM2G172451 or GRMZM2G120076 or GRMZM2G172451 or GRMZM2G108739 or GRMZM2G172451 or GRMZM2G385619 or GRMZM2G172451 or AC202707.3_FGP002 or GRMZM2G172451 or GRMZM2G145226 or GRMZM2G172451 or GRMZM2G091069 or GRMZM2G172451 or GRMZM2G551402 or GRMZM2G172451 or GRMZM2G418232 or GRMZM2G172451 or GRMZM2G116314 or GRMZM2G172451 or GRMZM2G164418 or GRMZM2G172451 or GRMZM2G014805 or GRMZM2G172451 or GRMZM2G071441 or GRMZM2G172451 or GRMZM2G017086 or GRMZM2G172451 or GRMZM2G023239 or GRMZM2G172451 or GRMZM2G362778 or GRMZM2G172451 or GRMZM2G049568 or GRMZM2G172451 or GRMZM2G147667 or GRMZM2G172451 or GRMZM2G451357 or GRMZM2G172451 or GRMZM2G023694 or GRMZM2G172451 or GRMZM2G014917 or GRMZM2G172451 or GRMZM2G327635 or GRMZM2G172451 or GRMZM5G864266 or GRMZM2G172451 or GRMZM2G314133 or GRMZM2G172451 or GRMZM2G113821 or GRMZM2G172451 or GRMZM2G376074 or GRMZM2G172451 or GRMZM2G043542 or GRMZM2G172451 or GRMZM2G009655 or GRMZM2G172451 or GRMZM5G894518 or GRMZM2G172451 or GRMZM2G136443 or GRMZM2G172451 or GRMZM2G109977 or GRMZM2G014709 or GRMZM2G147920 or GRMZM2G014709 or GRMZM2G303655 or GRMZM2G014709 or GRMZM2G426486 or GRMZM2G014709 or GRMZM2G036186 or GRMZM2G014709 or GRMZM2G017789 or GRMZM2G014709 or GRMZM2G033375 or GRMZM2G014709 or GRMZM2G016323 or GRMZM2G014709 or AC149810.2_FGP003 or GRMZM2G014709 or GRMZM2G178120 or GRMZM2G014709 or GRMZM2G107696 or GRMZM2G014709 or GRMZM2G060327 or GRMZM2G014709 or GRMZM2G028733 or GRMZM2G014709 or GRMZM2G106222 or GRMZM2G014709 or GRMZM2G018508 or GRMZM2G014709 or GRMZM2G415790 or GRMZM2G014709 or GRMZM2G154621 or GRMZM2G014709 or GRMZM2G000404 or GRMZM2G014709 or GRMZM2G330690 or GRMZM2G014709 or GRMZM2G370188 or GRMZM2G014709 or GRMZM2G388987 or GRMZM2G014709 or GRMZM2G138165 or GRMZM2G014709 or GRMZM2G091151 or GRMZM2G014709 or GRMZM2G126447 or GRMZM2G014709 or GRMZM2G072146 or GRMZM2G014709 or GRMZM2G094705 or GRMZM2G014709 or GRMZM2G120076 or GRMZM2G014709 or GRMZM2G108739 or GRMZM2G014709 or GRMZM2G385619 or GRMZM2G014709 or AC202707.3_FGP002 or GRMZM2G014709 or GRMZM2G145226 or GRMZM2G014709 or GRMZM2G091069 or GRMZM2G014709 or GRMZM2G551402 or GRMZM2G014709 or GRMZM2G418232 or GRMZM2G014709 or GRMZM2G116314 or GRMZM2G014709 or GRMZM2G164418 or GRMZM2G014709 or GRMZM2G014805 or GRMZM2G014709 or GRMZM2G071441 or GRMZM2G014709 or GRMZM2G017086 or GRMZM2G014709 or GRMZM2G023239 or GRMZM2G014709 or GRMZM2G362778 or GRMZM2G014709 or GRMZM2G049568 or GRMZM2G014709 or GRMZM2G147667 or GRMZM2G014709 or GRMZM2G451357 or GRMZM2G014709 or GRMZM2G023694 or GRMZM2G014709 or GRMZM2G014917 or GRMZM2G014709 or GRMZM2G327635 or GRMZM2G014709 or GRMZM5G864266 or GRMZM2G014709 or GRMZM2G314133 or GRMZM2G014709 or GRMZM2G113821 or GRMZM2G014709 or GRMZM2G376074 or GRMZM2G014709 or GRMZM2G043542 or GRMZM2G014709 or GRMZM2G009655 or GRMZM2G014709 or GRMZM5G894518 or GRMZM2G014709 or GRMZM2G136443 or GRMZM2G014709 or GRMZM2G109977 or GRMZM2G147920 or GRMZM2G303655 or GRMZM2G147920 or GRMZM2G426486 or GRMZM2G147920 or GRMZM2G036186 or GRMZM2G147920 or GRMZM2G017789 or GRMZM2G147920 or GRMZM2G033375 or GRMZM2G147920 or GRMZM2G016323 or GRMZM2G147920 or AC149810.2_FGP003 or GRMZM2G147920 or GRMZM2G178120 or GRMZM2G147920 or GRMZM2G107696 or GRMZM2G147920 or GRMZM2G060327 or GRMZM2G147920 or GRMZM2G028733 or GRMZM2G147920 or GRMZM2G106222 or GRMZM2G147920 or GRMZM2G018508 or GRMZM2G147920 or GRMZM2G415790 or GRMZM2G147920 or GRMZM2G154621 or GRMZM2G147920 or GRMZM2G000404 or GRMZM2G147920 or GRMZM2G330690 or GRMZM2G147920 or GRMZM2G370188 or GRMZM2G147920 or GRMZM2G388987 or GRMZM2G147920 or GRMZM2G138165 or GRMZM2G147920 or GRMZM2G091151 or GRMZM2G147920 or GRMZM2G126447 or GRMZM2G147920 or GRMZM2G072146 or GRMZM2G147920 or GRMZM2G094705 or GRMZM2G147920 or GRMZM2G120076 or GRMZM2G147920 or GRMZM2G108739 or GRMZM2G147920 or GRMZM2G385619 or GRMZM2G147920 or AC202707.3_FGP002 or GRMZM2G147920 or GRMZM2G145226 or GRMZM2G147920 or GRMZM2G091069 or GRMZM2G147920 or GRMZM2G551402 or GRMZM2G147920 or GRMZM2G418232 or GRMZM2G147920 or GRMZM2G116314 or GRMZM2G147920 or

(continued) GRMZM2G164418 or GRMZM2G147920 or GRMZM2G014805 or GRMZM2G147920 or GRMZM2G071441 or GRMZM2G147920 or GRMZM2G017086 or GRMZM2G147920 or GRMZM2G023239 or GRMZM2G147920 or GRMZM2G362778 or GRMZM2G147920 or GRMZM2G049568 or GRMZM2G147920 or GRMZM2G147667 or GRMZM2G147920 or GRMZM2G451357 or GRMZM2G147920 or GRMZM2G023694 or GRMZM2G147920 or GRMZM2G014917 or GRMZM2G147920 or GRMZM2G327635 or GRMZM2G147920 or GRMZM5G864266 or GRMZM2G147920 or GRMZM2G314133 or GRMZM2G147920 or GRMZM2G113821 or GRMZM2G147920 or GRMZM2G376074 or GRMZM2G147920 or GRMZM2G043542 or GRMZM2G147920 or GRMZM2G009655 or GRMZM2G147920 or GRMZM5G894518 or GRMZM2G147920 or GRMZM2G136443 or GRMZM2G147920 or GRMZM2G109977 or GRMZM2G303655 or GRMZM2G426486 or GRMZM2G303655 or GRMZM2G036186 or GRMZM2G303655 or GRMZM2G017789 or GRMZM2G303655 or GRMZM2G033375 or GRMZM2G303655 or GRMZM2G016323 or GRMZM2G303655 or AC149810.2_FGP003 or GRMZM2G303655 or GRMZM2G178120 or GRMZM2G303655 or GRMZM2G107696